Lipopolysaccharide Biosynthesis / Recycling in Wolbachia endosymbiont of Drosophila melanogaster
Subsystem of KBase model GCF_000008025.1, a genome-scale metabolic model of Wolbachia endosymbiont of Drosophila melanogaster. It holds 10 reactions.
The model file names no subsystems; reactions are grouped by the subsystem or pathway that their identifiers have in BiGG, VMH, KEGG or MetaCyc, so a group may be only a fragment of its pathway.

reaction | equation | compartment | EC | gene rule | PMID
LPS heptose kinase I (LPS core synthesis) | ATP + heptosyl-heptosyl-kdo2-lipidA → ADP + 4 H+ + phospho-heptosyl-heptosyl-kdo2-lipidA | cytosol | - | - | -
heptosyltransferase III (LPS core synthesis) | ADP-L-glycero-D-manno-heptose + phospho-heptosyl-heptosyl-kdo2-lipidA → ADP + heptosyl-phospho-heptosyl-heptosyl-kdo2-lipidA | cytosol | - | - | -
LPS heptose kinase II (LPS core synthesis) | ATP + heptosyl-phospho-heptosyl-heptosyl-kdo2-lipidA → ADP + H+ + phospho-heptosyl-phospho-heptosyl-heptosyl-kdo2-lipidA | cytosol | - | - | -
3-deoxy-D-manno-octulosonic acid transferase III (LPS core biosynthesis) | CMP-KDO + phospho-heptosyl-phospho-heptosyl-heptosyl-kdo2-lipidA → CMP + H+ + kdo-phospho-heptosyl-phospho-heptosyl-heptosyl-kdo2-lipidA | cytosol | - | - | -
rhamnosyltransferase I (LPS core biosynthesis) | 4 H+ + dTDP-rhamnose + kdo-phospho-heptosyl-phospho-heptosyl-heptosyl-kdo2-lipidA → dTDP + inner core oligosaccharide lipid A | cytosol | - | - | -
glucosyltransferase I (LPS core synthesis) | UDP-glucose + inner core oligosaccharide lipid A → UDP + 4 H+ + glucosyl-inner core oligosaccharide lipid A | cytosol | - | - | -
galactosyltransferase I (LPS core synthesis) | UDP-glucose + glucosyl-inner core oligosaccharide lipid A → UDP + galactosyl-glucosyl-inner core oligosaccharide lipid A | cytosol | - | - | -
glucosyltransferase II (LPS core synthesis) | UDP-glucose + galactosyl-glucosyl-inner core oligosaccharide lipid A → UDP + glucosyl-galactosyl-glucosyl-inner core oligosaccharide lipid A | cytosol | - | - | -
glucosyltransferase III (LPS core synthesis) | UDP-glucose + glucosyl-galactosyl-glucosyl-inner core oligosaccharide lipid A → UDP + glucosyl-glucosyl-galactosyl-glucosyl-inner core oligosaccharide lipid A | cytosol | - | - | -
heptosyltransferase IV (LPS core synthesis) | ADP-L-glycero-D-manno-heptose + glucosyl-glucosyl-galactosyl-glucosyl-inner core oligosaccharide lipid A → ADP + core oligosaccharide lipid A | cytosol | - | - | -